One subsystem of AGORA2 Acinetobacter junii CIP 107470, a genome-scale metabolic model of Acinetobacter junii CIP 107470, version 2.01: 7 reactions and 10 genes.

1. ATP:erythritol 4-phosphotransferase
   ATP + Erythritol <-> ADP + D-Erythritol 4-phosphate  (cytosol)
   Genes: glpK or F953_RS10380

2. D-Fructose 1-Phosphate D-Glyceraldehyde-3-Phosphate-Lyase, EC 4.1.2.13
   D-Fructose 1-phosphate <-> Dihydroxyacetone phosphate + D-Glyceraldehyde  (cytosol)
   Genes: F953_RS07995
   Rhea 30854; KEGG R02568; MetaNetX MNXR99460

3. Fructose-2, 6-Bisphosphate 2-Phosphatase, EC 3.1.3.46
   beta-D-fructofuranose 2,6-bisphosphate(4-) + H2O -> D-Fructose 6-phosphate + phosphate  (cytosol)
   Genes: F953_RS03690
   KEGG R02731; MetaNetX MNXR99466

4. ADP:D-fructose-6-phosphate 1-phosphotransferase
   ADP + D-Fructose 6-phosphate <-> AMP + D-Fructose 1,6-bisphosphate + H+  (cytosol)
   Genes: F953_RS07640

5. Phosphomannomutase, EC 5.4.2.8
   D-Mannose 1-phosphate <-> D-Mannose 6-phosphate  (cytosol)
   Genes: F953_RS01620
   Rhea 11143; KEGG R01818; MetaNetX MNXR101729

6. salicylaldehyde:NAD+ oxidoreductase
   H2O + NAD+ + Salicylaldehyde <-> 2 H+ + NADH + Salicylic acid, o-Hydroxybenzoic acid  (cytosol)
   Genes: F953_RS16235 or asd

7. xylose isomerase, EC 5.3.1.5
   D-glucose <-> D-Fructose  (cytosol)
   Genes: F953_RS01630 or WP_020899793.1
   MetaNetX MNXR93649

Genes: F953_RS07640, glpK, F953_RS10380, F953_RS07995, F953_RS03690, F953_RS01620, F953_RS16235, asd, F953_RS01630, WP_020899793.1

Subsystem: Fructose and mannose metabolism